SRR9206206.asm1 (Gibbons-Lab/2021_microbiome_course_data): Fructose and mannose metabolism
Organism: an organism or community that the file does not name
8 reactions and 12 genes.
The model file names no subsystems; reactions are grouped by the subsystem or pathway that their identifiers have in BiGG, VMH, KEGG or MetaCyc, so a group may be only a fragment of its pathway.

1. A6PAG
   ATP + D-Galactose -> ADP + D-Galactose 6-phosphate + H+  (cytosol)
   Genes: k141_907_80

2. A6PAG2
   ATP + Beta D-Galactose -> ADP + D-Galactose 6-phosphate + H+  (cytosol)
   Genes: k141_907_80

3. CD6P
   CTP + D-Fructose 6-phosphate -> CDP + D-Fructose 1,6-bisphosphate + H+  (cytosol)
   Genes: k141_615_82

4. D Fructose 1 phosphate D glyceraldehyde 3 phosphate lyase, EC 4.1.2.13
   D-Fructose 1-phosphate <-> Dihydroxyacetone phosphate + D-Glyceraldehyde  (cytosol)
   Genes: k141_1807_40

5. ID6P
   D-Fructose 6-phosphate + ITP -> D-Fructose 1,6-bisphosphate + H+ + IDP  (cytosol)
   Genes: k141_615_82

6. Mannose 1 phosphate guanylyltransferase, EC 2.7.7.13
   GTP + H+ + D-Mannose 1-phosphate -> GDP-D-mannose + Diphosphate  (cytosol)
   Genes: k141_103_22 or k141_103_9 or k141_1156_36 or k141_1825_43 or k141_811_8

7. D sorbitol dehydrogenase  D fructose producing, EC 1.1.1.14, 1.1.1.15
   NAD+ + D-Sorbitol -> D-Fructose + H+ + NADH  (cytosol)
   Genes: k141_1015_117 or k141_518_66 or k141_814_45 or k141_823_86

8. UTP:D-fructose-6-phosphate 1-phosphotransferase EC:2.7.1.11
   D-Fructose 6-phosphate + UTP -> D-Fructose 1,6-bisphosphate + H+ + UDP  (cytosol)
   Genes: k141_615_82

Genes: k141_907_80, k141_615_82, k141_1807_40, k141_103_22, k141_103_9, k141_1156_36, k141_1825_43, k141_811_8, k141_1015_117, k141_518_66, k141_814_45, k141_823_86